One subsystem of RA7 (SystemsBioinformatics/pub-data), a genome-scale metabolic model of Pseudomonas putida KT2440: 3 reactions and 4 genes.

reaction | equation | compartment | EC | gene rule | PMID
glucose-1-phosphate thymidylyltransferase;dTDP-glucose pyrophosphorylase | alpha-D-glucopyranose 1-phosphate + H+ + dTTP ⇌ dTDP-alpha-D-glucose + diphosphate | system | 2.7.7.24 | PP_1783 | -
dTDP-glucose 4,6-dehydratase;dTDP-glucose-4,6-dehydratase;dTDP-D-glucose 4,6-dehydratase | dTDP-alpha-D-glucose → dTDP-4-dehydro-6-deoxy-alpha-D-glucopyranose + H2O | system | 4.2.1.46 | PP_1785 | -
dTDP-4-dehydrorhamnose 3,5-epimerase;dTDP-4-dehydro-6-deoxy-alpha-D-glucose 3,5-epimerase;dTDP-4-keto-6-deoxyglucose 3,5-epimerase;dTDP-4-dehydro-6-deoxy-glucose-3,5-epimerase | dTDP-4-dehydro-6-deoxy-alpha-D-glucopyranose → dTDP-4-dehydro-beta-L-rhamnose | system | 5.1.3.13 | PP_0265 or PP_1782 | -

Subsystem: dTDP-L-daunosamine biosynthesis